One subsystem of ecModel_batch (SysBioChalmers/EnzymeConstrained_humanModels), a genome-scale metabolic model of Homo sapiens: 85 reactions and 18 genes (part 2 of 2).

44. (No9)
   1.7806e-06 prot_O60911 [extracellular] + pmet_HMR_5274 [lysosome] → 203 ADP [lysosome] + 30 alanine [lysosome] + 9 arginine [lysosome] + 21 asparagine [lysosome] + 25 aspartate [lysosome] + 12 cysteine [lysosome] + 25 glutamate [lysosome] + 17 glutamine [lysosome] + 31 glycine [lysosome] + 13 histidine [lysosome] + 18 isoleucine [lysosome] + 31 leucine [lysosome] + 35 lysine [lysosome] + 5 methionine [lysosome] + 8 phenylalanine [lysosome] + 203 Pi [lysosome] + 21 proline [lysosome] + 18 serine [lysosome] + 22 threonine [lysosome] + 8 tryptophan [lysosome] + 21 tyrosine [lysosome] + 36 valine [lysosome]
   Genes: CTSV

45. (No10)
   3.0525e-06 prot_P43235 [extracellular] + pmet_HMR_5274 [lysosome] → 203 ADP [lysosome] + 30 alanine [lysosome] + 9 arginine [lysosome] + 21 asparagine [lysosome] + 25 aspartate [lysosome] + 12 cysteine [lysosome] + 25 glutamate [lysosome] + 17 glutamine [lysosome] + 31 glycine [lysosome] + 13 histidine [lysosome] + 18 isoleucine [lysosome] + 31 leucine [lysosome] + 35 lysine [lysosome] + 5 methionine [lysosome] + 8 phenylalanine [lysosome] + 203 Pi [lysosome] + 21 proline [lysosome] + 18 serine [lysosome] + 22 threonine [lysosome] + 8 tryptophan [lysosome] + 21 tyrosine [lysosome] + 36 valine [lysosome]
   Genes: CTSK

46. (No11)
   6.3131e-06 prot_P25774 [extracellular] + pmet_HMR_5274 [lysosome] → 203 ADP [lysosome] + 30 alanine [lysosome] + 9 arginine [lysosome] + 21 asparagine [lysosome] + 25 aspartate [lysosome] + 12 cysteine [lysosome] + 25 glutamate [lysosome] + 17 glutamine [lysosome] + 31 glycine [lysosome] + 13 histidine [lysosome] + 18 isoleucine [lysosome] + 31 leucine [lysosome] + 35 lysine [lysosome] + 5 methionine [lysosome] + 8 phenylalanine [lysosome] + 203 Pi [lysosome] + 21 proline [lysosome] + 18 serine [lysosome] + 22 threonine [lysosome] + 8 tryptophan [lysosome] + 21 tyrosine [lysosome] + 36 valine [lysosome]
   Genes: CTSS

47. (No12)
   7.6313e-07 prot_P07858 [extracellular] + pmet_HMR_5274 [lysosome] → 203 ADP [lysosome] + 30 alanine [lysosome] + 9 arginine [lysosome] + 21 asparagine [lysosome] + 25 aspartate [lysosome] + 12 cysteine [lysosome] + 25 glutamate [lysosome] + 17 glutamine [lysosome] + 31 glycine [lysosome] + 13 histidine [lysosome] + 18 isoleucine [lysosome] + 31 leucine [lysosome] + 35 lysine [lysosome] + 5 methionine [lysosome] + 8 phenylalanine [lysosome] + 203 Pi [lysosome] + 21 proline [lysosome] + 18 serine [lysosome] + 22 threonine [lysosome] + 8 tryptophan [lysosome] + 21 tyrosine [lysosome] + 36 valine [lysosome]
   Genes: CTSB

48. (No13)
   6.6677e-06 prot_O14773 [extracellular] + pmet_HMR_5274 [lysosome] → 203 ADP [lysosome] + 30 alanine [lysosome] + 9 arginine [lysosome] + 21 asparagine [lysosome] + 25 aspartate [lysosome] + 12 cysteine [lysosome] + 25 glutamate [lysosome] + 17 glutamine [lysosome] + 31 glycine [lysosome] + 13 histidine [lysosome] + 18 isoleucine [lysosome] + 31 leucine [lysosome] + 35 lysine [lysosome] + 5 methionine [lysosome] + 8 phenylalanine [lysosome] + 203 Pi [lysosome] + 21 proline [lysosome] + 18 serine [lysosome] + 22 threonine [lysosome] + 8 tryptophan [lysosome] + 21 tyrosine [lysosome] + 36 valine [lysosome]
   Genes: TPP1

49. (No14)
   7.6313e-07 prot_P56202 [extracellular] + pmet_HMR_5274 [lysosome] → 203 ADP [lysosome] + 30 alanine [lysosome] + 9 arginine [lysosome] + 21 asparagine [lysosome] + 25 aspartate [lysosome] + 12 cysteine [lysosome] + 25 glutamate [lysosome] + 17 glutamine [lysosome] + 31 glycine [lysosome] + 13 histidine [lysosome] + 18 isoleucine [lysosome] + 31 leucine [lysosome] + 35 lysine [lysosome] + 5 methionine [lysosome] + 8 phenylalanine [lysosome] + 203 Pi [lysosome] + 21 proline [lysosome] + 18 serine [lysosome] + 22 threonine [lysosome] + 8 tryptophan [lysosome] + 21 tyrosine [lysosome] + 36 valine [lysosome]
   Genes: CTSW

50. (No15)
   7.6313e-07 prot_P43234 [extracellular] + pmet_HMR_5274 [lysosome] → 203 ADP [lysosome] + 30 alanine [lysosome] + 9 arginine [lysosome] + 21 asparagine [lysosome] + 25 aspartate [lysosome] + 12 cysteine [lysosome] + 25 glutamate [lysosome] + 17 glutamine [lysosome] + 31 glycine [lysosome] + 13 histidine [lysosome] + 18 isoleucine [lysosome] + 31 leucine [lysosome] + 35 lysine [lysosome] + 5 methionine [lysosome] + 8 phenylalanine [lysosome] + 203 Pi [lysosome] + 21 proline [lysosome] + 18 serine [lysosome] + 22 threonine [lysosome] + 8 tryptophan [lysosome] + 21 tyrosine [lysosome] + 36 valine [lysosome]
   Genes: CTSO

51. (arm)
   apoE + 158 ATP + 158 H2O → pmet_HMR_5282  (lysosome)
   Genes: CTSA or LGMN or CTSZ or CTSH or CTSC or CTSD or NAPSA or CTSL or CTSV or CTSK or CTSS or CTSB or TPP1 or CTSW or CTSO

52. (No1)
   1.5632e-07 prot_P10619 [extracellular] + pmet_HMR_5282 [lysosome] → 158 ADP [lysosome] + 39 alanine [lysosome] + 34 arginine [lysosome] + asparagine [lysosome] + 11 aspartate [lysosome] + 2 cysteine [lysosome] + 40 glutamate [lysosome] + 32 glutamine [lysosome] + 18 glycine [lysosome] + 2 histidine [lysosome] + 2 isoleucine [lysosome] + 41 leucine [lysosome] + 13 lysine [lysosome] + 8 methionine [lysosome] + 4 phenylalanine [lysosome] + 158 Pi [lysosome] + 8 proline [lysosome] + 14 serine [lysosome] + 12 threonine [lysosome] + 8 tryptophan [lysosome] + 4 tyrosine [lysosome] + 24 valine [lysosome]
   Genes: CTSA

53. (No2)
   6.0386e-06 prot_Q99538 [extracellular] + pmet_HMR_5282 [lysosome] → 158 ADP [lysosome] + 39 alanine [lysosome] + 34 arginine [lysosome] + asparagine [lysosome] + 11 aspartate [lysosome] + 2 cysteine [lysosome] + 40 glutamate [lysosome] + 32 glutamine [lysosome] + 18 glycine [lysosome] + 2 histidine [lysosome] + 2 isoleucine [lysosome] + 41 leucine [lysosome] + 13 lysine [lysosome] + 8 methionine [lysosome] + 4 phenylalanine [lysosome] + 158 Pi [lysosome] + 8 proline [lysosome] + 14 serine [lysosome] + 12 threonine [lysosome] + 8 tryptophan [lysosome] + 4 tyrosine [lysosome] + 24 valine [lysosome]
   Genes: LGMN

54. (No3)
   4.5687e-05 prot_Q9UBR2 [extracellular] + pmet_HMR_5282 [lysosome] → 158 ADP [lysosome] + 39 alanine [lysosome] + 34 arginine [lysosome] + asparagine [lysosome] + 11 aspartate [lysosome] + 2 cysteine [lysosome] + 40 glutamate [lysosome] + 32 glutamine [lysosome] + 18 glycine [lysosome] + 2 histidine [lysosome] + 2 isoleucine [lysosome] + 41 leucine [lysosome] + 13 lysine [lysosome] + 8 methionine [lysosome] + 4 phenylalanine [lysosome] + 158 Pi [lysosome] + 8 proline [lysosome] + 14 serine [lysosome] + 12 threonine [lysosome] + 8 tryptophan [lysosome] + 4 tyrosine [lysosome] + 24 valine [lysosome]
   Genes: CTSZ

55. (No4)
   0.00010979 prot_P09668 [extracellular] + pmet_HMR_5282 [lysosome] → 158 ADP [lysosome] + 39 alanine [lysosome] + 34 arginine [lysosome] + asparagine [lysosome] + 11 aspartate [lysosome] + 2 cysteine [lysosome] + 40 glutamate [lysosome] + 32 glutamine [lysosome] + 18 glycine [lysosome] + 2 histidine [lysosome] + 2 isoleucine [lysosome] + 41 leucine [lysosome] + 13 lysine [lysosome] + 8 methionine [lysosome] + 4 phenylalanine [lysosome] + 158 Pi [lysosome] + 8 proline [lysosome] + 14 serine [lysosome] + 12 threonine [lysosome] + 8 tryptophan [lysosome] + 4 tyrosine [lysosome] + 24 valine [lysosome]
   Genes: CTSH

56. (No5)
   9.4805e-07 prot_P53634 [extracellular] + pmet_HMR_5282 [lysosome] → 158 ADP [lysosome] + 39 alanine [lysosome] + 34 arginine [lysosome] + asparagine [lysosome] + 11 aspartate [lysosome] + 2 cysteine [lysosome] + 40 glutamate [lysosome] + 32 glutamine [lysosome] + 18 glycine [lysosome] + 2 histidine [lysosome] + 2 isoleucine [lysosome] + 41 leucine [lysosome] + 13 lysine [lysosome] + 8 methionine [lysosome] + 4 phenylalanine [lysosome] + 158 Pi [lysosome] + 8 proline [lysosome] + 14 serine [lysosome] + 12 threonine [lysosome] + 8 tryptophan [lysosome] + 4 tyrosine [lysosome] + 24 valine [lysosome]
   Genes: CTSC

57. (No6)
   8.8464e-06 prot_P07339 [extracellular] + pmet_HMR_5282 [lysosome] → 158 ADP [lysosome] + 39 alanine [lysosome] + 34 arginine [lysosome] + asparagine [lysosome] + 11 aspartate [lysosome] + 2 cysteine [lysosome] + 40 glutamate [lysosome] + 32 glutamine [lysosome] + 18 glycine [lysosome] + 2 histidine [lysosome] + 2 isoleucine [lysosome] + 41 leucine [lysosome] + 13 lysine [lysosome] + 8 methionine [lysosome] + 4 phenylalanine [lysosome] + 158 Pi [lysosome] + 8 proline [lysosome] + 14 serine [lysosome] + 12 threonine [lysosome] + 8 tryptophan [lysosome] + 4 tyrosine [lysosome] + 24 valine [lysosome]
   Genes: CTSD

58. (No7)
   7.716e-07 prot_O96009 [extracellular] + pmet_HMR_5282 [lysosome] → 158 ADP [lysosome] + 39 alanine [lysosome] + 34 arginine [lysosome] + asparagine [lysosome] + 11 aspartate [lysosome] + 2 cysteine [lysosome] + 40 glutamate [lysosome] + 32 glutamine [lysosome] + 18 glycine [lysosome] + 2 histidine [lysosome] + 2 isoleucine [lysosome] + 41 leucine [lysosome] + 13 lysine [lysosome] + 8 methionine [lysosome] + 4 phenylalanine [lysosome] + 158 Pi [lysosome] + 8 proline [lysosome] + 14 serine [lysosome] + 12 threonine [lysosome] + 8 tryptophan [lysosome] + 4 tyrosine [lysosome] + 24 valine [lysosome]
   Genes: NAPSA

59. (No8)
   5.5556e-06 prot_P07711 [extracellular] + pmet_HMR_5282 [lysosome] → 158 ADP [lysosome] + 39 alanine [lysosome] + 34 arginine [lysosome] + asparagine [lysosome] + 11 aspartate [lysosome] + 2 cysteine [lysosome] + 40 glutamate [lysosome] + 32 glutamine [lysosome] + 18 glycine [lysosome] + 2 histidine [lysosome] + 2 isoleucine [lysosome] + 41 leucine [lysosome] + 13 lysine [lysosome] + 8 methionine [lysosome] + 4 phenylalanine [lysosome] + 158 Pi [lysosome] + 8 proline [lysosome] + 14 serine [lysosome] + 12 threonine [lysosome] + 8 tryptophan [lysosome] + 4 tyrosine [lysosome] + 24 valine [lysosome]
   Genes: CTSL

60. (No9)
   1.7806e-06 prot_O60911 [extracellular] + pmet_HMR_5282 [lysosome] → 158 ADP [lysosome] + 39 alanine [lysosome] + 34 arginine [lysosome] + asparagine [lysosome] + 11 aspartate [lysosome] + 2 cysteine [lysosome] + 40 glutamate [lysosome] + 32 glutamine [lysosome] + 18 glycine [lysosome] + 2 histidine [lysosome] + 2 isoleucine [lysosome] + 41 leucine [lysosome] + 13 lysine [lysosome] + 8 methionine [lysosome] + 4 phenylalanine [lysosome] + 158 Pi [lysosome] + 8 proline [lysosome] + 14 serine [lysosome] + 12 threonine [lysosome] + 8 tryptophan [lysosome] + 4 tyrosine [lysosome] + 24 valine [lysosome]
   Genes: CTSV

61. (No10)
   3.0525e-06 prot_P43235 [extracellular] + pmet_HMR_5282 [lysosome] → 158 ADP [lysosome] + 39 alanine [lysosome] + 34 arginine [lysosome] + asparagine [lysosome] + 11 aspartate [lysosome] + 2 cysteine [lysosome] + 40 glutamate [lysosome] + 32 glutamine [lysosome] + 18 glycine [lysosome] + 2 histidine [lysosome] + 2 isoleucine [lysosome] + 41 leucine [lysosome] + 13 lysine [lysosome] + 8 methionine [lysosome] + 4 phenylalanine [lysosome] + 158 Pi [lysosome] + 8 proline [lysosome] + 14 serine [lysosome] + 12 threonine [lysosome] + 8 tryptophan [lysosome] + 4 tyrosine [lysosome] + 24 valine [lysosome]
   Genes: CTSK

62. (No11)
   6.3131e-06 prot_P25774 [extracellular] + pmet_HMR_5282 [lysosome] → 158 ADP [lysosome] + 39 alanine [lysosome] + 34 arginine [lysosome] + asparagine [lysosome] + 11 aspartate [lysosome] + 2 cysteine [lysosome] + 40 glutamate [lysosome] + 32 glutamine [lysosome] + 18 glycine [lysosome] + 2 histidine [lysosome] + 2 isoleucine [lysosome] + 41 leucine [lysosome] + 13 lysine [lysosome] + 8 methionine [lysosome] + 4 phenylalanine [lysosome] + 158 Pi [lysosome] + 8 proline [lysosome] + 14 serine [lysosome] + 12 threonine [lysosome] + 8 tryptophan [lysosome] + 4 tyrosine [lysosome] + 24 valine [lysosome]
   Genes: CTSS

63. (No12)
   7.6313e-07 prot_P07858 [extracellular] + pmet_HMR_5282 [lysosome] → 158 ADP [lysosome] + 39 alanine [lysosome] + 34 arginine [lysosome] + asparagine [lysosome] + 11 aspartate [lysosome] + 2 cysteine [lysosome] + 40 glutamate [lysosome] + 32 glutamine [lysosome] + 18 glycine [lysosome] + 2 histidine [lysosome] + 2 isoleucine [lysosome] + 41 leucine [lysosome] + 13 lysine [lysosome] + 8 methionine [lysosome] + 4 phenylalanine [lysosome] + 158 Pi [lysosome] + 8 proline [lysosome] + 14 serine [lysosome] + 12 threonine [lysosome] + 8 tryptophan [lysosome] + 4 tyrosine [lysosome] + 24 valine [lysosome]
   Genes: CTSB

64. (No13)
   6.6677e-06 prot_O14773 [extracellular] + pmet_HMR_5282 [lysosome] → 158 ADP [lysosome] + 39 alanine [lysosome] + 34 arginine [lysosome] + asparagine [lysosome] + 11 aspartate [lysosome] + 2 cysteine [lysosome] + 40 glutamate [lysosome] + 32 glutamine [lysosome] + 18 glycine [lysosome] + 2 histidine [lysosome] + 2 isoleucine [lysosome] + 41 leucine [lysosome] + 13 lysine [lysosome] + 8 methionine [lysosome] + 4 phenylalanine [lysosome] + 158 Pi [lysosome] + 8 proline [lysosome] + 14 serine [lysosome] + 12 threonine [lysosome] + 8 tryptophan [lysosome] + 4 tyrosine [lysosome] + 24 valine [lysosome]
   Genes: TPP1

65. (No14)
   7.6313e-07 prot_P56202 [extracellular] + pmet_HMR_5282 [lysosome] → 158 ADP [lysosome] + 39 alanine [lysosome] + 34 arginine [lysosome] + asparagine [lysosome] + 11 aspartate [lysosome] + 2 cysteine [lysosome] + 40 glutamate [lysosome] + 32 glutamine [lysosome] + 18 glycine [lysosome] + 2 histidine [lysosome] + 2 isoleucine [lysosome] + 41 leucine [lysosome] + 13 lysine [lysosome] + 8 methionine [lysosome] + 4 phenylalanine [lysosome] + 158 Pi [lysosome] + 8 proline [lysosome] + 14 serine [lysosome] + 12 threonine [lysosome] + 8 tryptophan [lysosome] + 4 tyrosine [lysosome] + 24 valine [lysosome]
   Genes: CTSW

66. (No15)
   7.6313e-07 prot_P43234 [extracellular] + pmet_HMR_5282 [lysosome] → 158 ADP [lysosome] + 39 alanine [lysosome] + 34 arginine [lysosome] + asparagine [lysosome] + 11 aspartate [lysosome] + 2 cysteine [lysosome] + 40 glutamate [lysosome] + 32 glutamine [lysosome] + 18 glycine [lysosome] + 2 histidine [lysosome] + 2 isoleucine [lysosome] + 41 leucine [lysosome] + 13 lysine [lysosome] + 8 methionine [lysosome] + 4 phenylalanine [lysosome] + 158 Pi [lysosome] + 8 proline [lysosome] + 14 serine [lysosome] + 12 threonine [lysosome] + 8 tryptophan [lysosome] + 4 tyrosine [lysosome] + 24 valine [lysosome]
   Genes: CTSO

67. (arm)
   apoA1 + 133 ATP + 133 H2O → pmet_HMR_5284  (lysosome)
   Genes: CTSA or LGMN or CTSZ or CTSH or CTSC or CTSD or NAPSA or CTSL or CTSV or CTSK or CTSS or CTSB or TPP1 or CTSW or CTSO

68. (No1)
   1.5632e-07 prot_P10619 [extracellular] + pmet_HMR_5284 [lysosome] → 133 ADP [lysosome] + 23 alanine [lysosome] + 17 arginine [lysosome] + 5 asparagine [lysosome] + 16 aspartate [lysosome] + 30 glutamate [lysosome] + 19 glutamine [lysosome] + 11 glycine [lysosome] + 6 histidine [lysosome] + 41 leucine [lysosome] + 22 lysine [lysosome] + 4 methionine [lysosome] + 8 phenylalanine [lysosome] + 133 Pi [lysosome] + 10 proline [lysosome] + 16 serine [lysosome] + 12 threonine [lysosome] + 5 tryptophan [lysosome] + 7 tyrosine [lysosome] + 15 valine [lysosome]
   Genes: CTSA

69. (No2)
   6.0386e-06 prot_Q99538 [extracellular] + pmet_HMR_5284 [lysosome] → 133 ADP [lysosome] + 23 alanine [lysosome] + 17 arginine [lysosome] + 5 asparagine [lysosome] + 16 aspartate [lysosome] + 30 glutamate [lysosome] + 19 glutamine [lysosome] + 11 glycine [lysosome] + 6 histidine [lysosome] + 41 leucine [lysosome] + 22 lysine [lysosome] + 4 methionine [lysosome] + 8 phenylalanine [lysosome] + 133 Pi [lysosome] + 10 proline [lysosome] + 16 serine [lysosome] + 12 threonine [lysosome] + 5 tryptophan [lysosome] + 7 tyrosine [lysosome] + 15 valine [lysosome]
   Genes: LGMN

70. (No3)
   4.5687e-05 prot_Q9UBR2 [extracellular] + pmet_HMR_5284 [lysosome] → 133 ADP [lysosome] + 23 alanine [lysosome] + 17 arginine [lysosome] + 5 asparagine [lysosome] + 16 aspartate [lysosome] + 30 glutamate [lysosome] + 19 glutamine [lysosome] + 11 glycine [lysosome] + 6 histidine [lysosome] + 41 leucine [lysosome] + 22 lysine [lysosome] + 4 methionine [lysosome] + 8 phenylalanine [lysosome] + 133 Pi [lysosome] + 10 proline [lysosome] + 16 serine [lysosome] + 12 threonine [lysosome] + 5 tryptophan [lysosome] + 7 tyrosine [lysosome] + 15 valine [lysosome]
   Genes: CTSZ

71. (No4)
   0.00010979 prot_P09668 [extracellular] + pmet_HMR_5284 [lysosome] → 133 ADP [lysosome] + 23 alanine [lysosome] + 17 arginine [lysosome] + 5 asparagine [lysosome] + 16 aspartate [lysosome] + 30 glutamate [lysosome] + 19 glutamine [lysosome] + 11 glycine [lysosome] + 6 histidine [lysosome] + 41 leucine [lysosome] + 22 lysine [lysosome] + 4 methionine [lysosome] + 8 phenylalanine [lysosome] + 133 Pi [lysosome] + 10 proline [lysosome] + 16 serine [lysosome] + 12 threonine [lysosome] + 5 tryptophan [lysosome] + 7 tyrosine [lysosome] + 15 valine [lysosome]
   Genes: CTSH

72. (No5)
   9.4805e-07 prot_P53634 [extracellular] + pmet_HMR_5284 [lysosome] → 133 ADP [lysosome] + 23 alanine [lysosome] + 17 arginine [lysosome] + 5 asparagine [lysosome] + 16 aspartate [lysosome] + 30 glutamate [lysosome] + 19 glutamine [lysosome] + 11 glycine [lysosome] + 6 histidine [lysosome] + 41 leucine [lysosome] + 22 lysine [lysosome] + 4 methionine [lysosome] + 8 phenylalanine [lysosome] + 133 Pi [lysosome] + 10 proline [lysosome] + 16 serine [lysosome] + 12 threonine [lysosome] + 5 tryptophan [lysosome] + 7 tyrosine [lysosome] + 15 valine [lysosome]
   Genes: CTSC

73. (No6)
   8.8464e-06 prot_P07339 [extracellular] + pmet_HMR_5284 [lysosome] → 133 ADP [lysosome] + 23 alanine [lysosome] + 17 arginine [lysosome] + 5 asparagine [lysosome] + 16 aspartate [lysosome] + 30 glutamate [lysosome] + 19 glutamine [lysosome] + 11 glycine [lysosome] + 6 histidine [lysosome] + 41 leucine [lysosome] + 22 lysine [lysosome] + 4 methionine [lysosome] + 8 phenylalanine [lysosome] + 133 Pi [lysosome] + 10 proline [lysosome] + 16 serine [lysosome] + 12 threonine [lysosome] + 5 tryptophan [lysosome] + 7 tyrosine [lysosome] + 15 valine [lysosome]
   Genes: CTSD

74. (No7)
   7.716e-07 prot_O96009 [extracellular] + pmet_HMR_5284 [lysosome] → 133 ADP [lysosome] + 23 alanine [lysosome] + 17 arginine [lysosome] + 5 asparagine [lysosome] + 16 aspartate [lysosome] + 30 glutamate [lysosome] + 19 glutamine [lysosome] + 11 glycine [lysosome] + 6 histidine [lysosome] + 41 leucine [lysosome] + 22 lysine [lysosome] + 4 methionine [lysosome] + 8 phenylalanine [lysosome] + 133 Pi [lysosome] + 10 proline [lysosome] + 16 serine [lysosome] + 12 threonine [lysosome] + 5 tryptophan [lysosome] + 7 tyrosine [lysosome] + 15 valine [lysosome]
   Genes: NAPSA

75. (No8)
   5.5556e-06 prot_P07711 [extracellular] + pmet_HMR_5284 [lysosome] → 133 ADP [lysosome] + 23 alanine [lysosome] + 17 arginine [lysosome] + 5 asparagine [lysosome] + 16 aspartate [lysosome] + 30 glutamate [lysosome] + 19 glutamine [lysosome] + 11 glycine [lysosome] + 6 histidine [lysosome] + 41 leucine [lysosome] + 22 lysine [lysosome] + 4 methionine [lysosome] + 8 phenylalanine [lysosome] + 133 Pi [lysosome] + 10 proline [lysosome] + 16 serine [lysosome] + 12 threonine [lysosome] + 5 tryptophan [lysosome] + 7 tyrosine [lysosome] + 15 valine [lysosome]
   Genes: CTSL

76. (No9)
   1.7806e-06 prot_O60911 [extracellular] + pmet_HMR_5284 [lysosome] → 133 ADP [lysosome] + 23 alanine [lysosome] + 17 arginine [lysosome] + 5 asparagine [lysosome] + 16 aspartate [lysosome] + 30 glutamate [lysosome] + 19 glutamine [lysosome] + 11 glycine [lysosome] + 6 histidine [lysosome] + 41 leucine [lysosome] + 22 lysine [lysosome] + 4 methionine [lysosome] + 8 phenylalanine [lysosome] + 133 Pi [lysosome] + 10 proline [lysosome] + 16 serine [lysosome] + 12 threonine [lysosome] + 5 tryptophan [lysosome] + 7 tyrosine [lysosome] + 15 valine [lysosome]
   Genes: CTSV

77. (No10)
   3.0525e-06 prot_P43235 [extracellular] + pmet_HMR_5284 [lysosome] → 133 ADP [lysosome] + 23 alanine [lysosome] + 17 arginine [lysosome] + 5 asparagine [lysosome] + 16 aspartate [lysosome] + 30 glutamate [lysosome] + 19 glutamine [lysosome] + 11 glycine [lysosome] + 6 histidine [lysosome] + 41 leucine [lysosome] + 22 lysine [lysosome] + 4 methionine [lysosome] + 8 phenylalanine [lysosome] + 133 Pi [lysosome] + 10 proline [lysosome] + 16 serine [lysosome] + 12 threonine [lysosome] + 5 tryptophan [lysosome] + 7 tyrosine [lysosome] + 15 valine [lysosome]
   Genes: CTSK

78. (No11)
   6.3131e-06 prot_P25774 [extracellular] + pmet_HMR_5284 [lysosome] → 133 ADP [lysosome] + 23 alanine [lysosome] + 17 arginine [lysosome] + 5 asparagine [lysosome] + 16 aspartate [lysosome] + 30 glutamate [lysosome] + 19 glutamine [lysosome] + 11 glycine [lysosome] + 6 histidine [lysosome] + 41 leucine [lysosome] + 22 lysine [lysosome] + 4 methionine [lysosome] + 8 phenylalanine [lysosome] + 133 Pi [lysosome] + 10 proline [lysosome] + 16 serine [lysosome] + 12 threonine [lysosome] + 5 tryptophan [lysosome] + 7 tyrosine [lysosome] + 15 valine [lysosome]
   Genes: CTSS

79. (No12)
   7.6313e-07 prot_P07858 [extracellular] + pmet_HMR_5284 [lysosome] → 133 ADP [lysosome] + 23 alanine [lysosome] + 17 arginine [lysosome] + 5 asparagine [lysosome] + 16 aspartate [lysosome] + 30 glutamate [lysosome] + 19 glutamine [lysosome] + 11 glycine [lysosome] + 6 histidine [lysosome] + 41 leucine [lysosome] + 22 lysine [lysosome] + 4 methionine [lysosome] + 8 phenylalanine [lysosome] + 133 Pi [lysosome] + 10 proline [lysosome] + 16 serine [lysosome] + 12 threonine [lysosome] + 5 tryptophan [lysosome] + 7 tyrosine [lysosome] + 15 valine [lysosome]
   Genes: CTSB

80. (No13)
   6.6677e-06 prot_O14773 [extracellular] + pmet_HMR_5284 [lysosome] → 133 ADP [lysosome] + 23 alanine [lysosome] + 17 arginine [lysosome] + 5 asparagine [lysosome] + 16 aspartate [lysosome] + 30 glutamate [lysosome] + 19 glutamine [lysosome] + 11 glycine [lysosome] + 6 histidine [lysosome] + 41 leucine [lysosome] + 22 lysine [lysosome] + 4 methionine [lysosome] + 8 phenylalanine [lysosome] + 133 Pi [lysosome] + 10 proline [lysosome] + 16 serine [lysosome] + 12 threonine [lysosome] + 5 tryptophan [lysosome] + 7 tyrosine [lysosome] + 15 valine [lysosome]
   Genes: TPP1

81. (No14)
   7.6313e-07 prot_P56202 [extracellular] + pmet_HMR_5284 [lysosome] → 133 ADP [lysosome] + 23 alanine [lysosome] + 17 arginine [lysosome] + 5 asparagine [lysosome] + 16 aspartate [lysosome] + 30 glutamate [lysosome] + 19 glutamine [lysosome] + 11 glycine [lysosome] + 6 histidine [lysosome] + 41 leucine [lysosome] + 22 lysine [lysosome] + 4 methionine [lysosome] + 8 phenylalanine [lysosome] + 133 Pi [lysosome] + 10 proline [lysosome] + 16 serine [lysosome] + 12 threonine [lysosome] + 5 tryptophan [lysosome] + 7 tyrosine [lysosome] + 15 valine [lysosome]
   Genes: CTSW

82. (No15)
   7.6313e-07 prot_P43234 [extracellular] + pmet_HMR_5284 [lysosome] → 133 ADP [lysosome] + 23 alanine [lysosome] + 17 arginine [lysosome] + 5 asparagine [lysosome] + 16 aspartate [lysosome] + 30 glutamate [lysosome] + 19 glutamine [lysosome] + 11 glycine [lysosome] + 6 histidine [lysosome] + 41 leucine [lysosome] + 22 lysine [lysosome] + 4 methionine [lysosome] + 8 phenylalanine [lysosome] + 133 Pi [lysosome] + 10 proline [lysosome] + 16 serine [lysosome] + 12 threonine [lysosome] + 5 tryptophan [lysosome] + 7 tyrosine [lysosome] + 15 valine [lysosome]
   Genes: CTSO

83. (arm)
   175 ATP + glycogenin + 175 H2O → pmet_HMR_5288  (cytosol)
   Genes: HACD1 or HACD2

84. (No1)
   pmet_HMR_5288 [cytosol] + 6.6138e-11 prot_B0YJ81 [extracellular] → 175 ADP [cytosol] + 22 alanine [cytosol] + 12 arginine [cytosol] + 12 asparagine [cytosol] + 26 aspartate [cytosol] + 6 cysteine [cytosol] + 15 glutamate [cytosol] + 14 glutamine [cytosol] + 18 glycine [cytosol] + 9 histidine [cytosol] + 12 isoleucine [cytosol] + 39 leucine [cytosol] + 18 lysine [cytosol] + 8 methionine [cytosol] + 20 phenylalanine [cytosol] + 175 Pi [cytosol] + 15 proline [cytosol] + 31 serine [cytosol] + 25 threonine [cytosol] + 7 tryptophan [cytosol] + 13 tyrosine [cytosol] + 28 valine [cytosol]
   Genes: HACD1

85. (No2)
   pmet_HMR_5288 [cytosol] + 6.6138e-11 prot_Q6Y1H2 [extracellular] → 175 ADP [cytosol] + 22 alanine [cytosol] + 12 arginine [cytosol] + 12 asparagine [cytosol] + 26 aspartate [cytosol] + 6 cysteine [cytosol] + 15 glutamate [cytosol] + 14 glutamine [cytosol] + 18 glycine [cytosol] + 9 histidine [cytosol] + 12 isoleucine [cytosol] + 39 leucine [cytosol] + 18 lysine [cytosol] + 8 methionine [cytosol] + 20 phenylalanine [cytosol] + 175 Pi [cytosol] + 15 proline [cytosol] + 31 serine [cytosol] + 25 threonine [cytosol] + 7 tryptophan [cytosol] + 13 tyrosine [cytosol] + 28 valine [cytosol]
   Genes: HACD2

Subsystem: Protein degradation